NT5037 (franciscozorrilla/melanie_screen_GEMs): Mannan Metabolism
Organism: an organism or community that the file does not name
7 reactions and 1 gene.
The model file names no subsystems; reactions are grouped by the subsystem or pathway that their identifiers have in BiGG, VMH, KEGG or MetaCyc, so a group may be only a fragment of its pathway.

1. Hydrolysis of galactomannan (GALMAN4)
   3 H2O + Galactomannan(n=4 repeat units mannose, alpha-1,4 man) → D-Galactose + 3 D-Mannose  (cytosol)
   Genes: NC_014376_1_2923

2. Hydrolysis of galactomannan (GALMAN6)
   5 H2O + Galactomannan(n=6 repeat units mannose, alpha-1,4 man) → 2 D-Galactose + 4 D-Mannose  (cytosol)
   Genes: NC_014376_1_2923

3. Hydrolysis of glucomannan (GLCMAN4)
   3 H2O + Glucomannan (n=4 repeat units, glc beta-1,4 man) → D-Glucose + 3 D-Mannose  (cytosol)
   Genes: NC_014376_1_2923

4. Hydrolysis of glucomannan (GLCMAN6)
   5 H2O + Glucomannan (n=6 repeat units, glc beta-1,4 man) → 2 D-Glucose + 4 D-Mannose  (cytosol)
   Genes: NC_014376_1_2923

5. Mannase (MANA3)
   H2O + Mannotetraose → D-Mannose + Mannotriose (beta-1,4)  (cytosol)
   Genes: NC_014376_1_2923

6. Mannase (MANA2)
   H2O + Mannotriose (beta-1,4) → D-Mannose + Mannobiose (beta-1,4)  (cytosol)
   Genes: NC_014376_1_2923

7. Mannase (MANA1)
   H2O + Mannobiose (beta-1,4) → 2 D-Mannose  (cytosol)
   Genes: NC_014376_1_2923